# Fatty Acid Oxidation (SMP0373561)

Organism: [Bacteroides] pectinophilus ATCC 43243
Category: Metabolite Pathway / Metabolic
Propagated by homology from SMP0000781

## Description
Fatty acid oxidation is also known as beta-oxidation. The fatty acid oxidation pathway converts fatty acids into acetyl-CoA under both anaerobic and aerobic conditions. Enzymes in this pathway can process short and long chain fatty acids, both starting the conversion of acyl-CoA to enoyl-CoA. The pathway continues in a cycle, each turn removing two carbon atoms from the input acyl-CoA to produce acetyl-CoA and NADH. Fatty acids are an important source of energy because they can be reduced due to their anhydrous properties. In addition, fatty acid oxidation yields more energy when compared to carbohydrates.